One subsystem of S80_minglc_871_04-11-2021 (andreas-wagner-uzh/community-assembly-2022), a genome-scale metabolic model of an organism or community that the file does not name: 3 reactions.
The model file names no subsystems; reactions are grouped by the subsystem or pathway that their identifiers have in BiGG, VMH, KEGG or MetaCyc, so a group may be only a fragment of its pathway.

1. shikimate:NAD+ 3-oxidoreductase
   NAD + skm <=> NADH + H+ + 3dhsk  (cytosol)

2. 3-Dehydroshikimate hydro-lyase
   3dhsk <=> H2O + Protocatechuate  (cytosol)

3. Prephenate:NADP+ oxidoreductase(decarboxylating)
   NADP + pphn <=> NADPH + CO2 + H+ + p-hydroxyphenylpyruvate  (cytosol)

Subsystem: Phenylalanine, tyrosine and tryptophan biosynthesis